EMBL GEMs Lactobacillus vaginalis DSM 5837 ATCC 49540: Pyruvate metabolism
Organism: Lactobacillus vaginalis DSM 5837 ATCC 49540
9 reactions and 8 genes.
The model file names no subsystems; reactions are grouped by the subsystem or pathway that their identifiers have in BiGG, VMH, KEGG or MetaCyc, so a group may be only a fragment of its pathway.

reaction | equation | compartment | EC | gene rule | PMID
Acetate kinase | Acetate + ATP <=> Acetyl phosphate + ADP | cytosol | 2.7.2.15 | N4627_RS02705 | -
Phosphotransacetylase | Acetyl-CoA + Phosphate <=> Acetyl phosphate + Coenzyme A | cytosol | 2.3.1.8 | pta | -
Aldose reductase (acetol) | Acetol + H+ + Nicotinamide adenine dinucleotide phosphate - reduced => (S)-Propane-1,2-diol + Nicotinamide adenine dinucleotide phosphate | cytosol | - | - | -
Lactate racemase | L-Lactate <=> D-Lactate | cytosol | 5.1.2.1 | - | -
D-lactate dehydrogenase | D-Lactate + Nicotinamide adenine dinucleotide <=> H+ + Nicotinamide adenine dinucleotide - reduced + Pyruvate | cytosol | 1.1.1.28 | WP_003716404.1 or WP_003716545.1 | -
Succinyl-CoA:acetate CoA transferase | Acetate + Succinyl-CoA <=> Acetyl-CoA + Succinate | cytosol | 2.8.3.18 | - | -
Acetaldehyde dehydrogenase (acetylating) | Acetaldehyde + Coenzyme A + Nicotinamide adenine dinucleotide <=> Acetyl-CoA + H+ + Nicotinamide adenine dinucleotide - reduced | cytosol | 1.2.1.10 | WP_003717542.1 | -
Alcohol dehydrogenase  reverse rxn  acetaldehyde   ethanol | Acetaldehyde + H+ + Nicotinamide adenine dinucleotide - reduced => Ethanol + Nicotinamide adenine dinucleotide | cytosol | 1.1.1.71 | adhP | -
Alcohol dehydrogenase (ethanol) | Ethanol + Nicotinamide adenine dinucleotide <=> Acetaldehyde + H+ + Nicotinamide adenine dinucleotide - reduced | cytosol | 1.1.1.71 | WP_003716597.1 or adhP or WP_003717440.1 | -

Genes: WP_003717542.1, N4627_RS02705, adhP, WP_003716597.1, WP_003717440.1, WP_003716404.1, WP_003716545.1, pta